Vitamin B6 metabolism in Shigella flexneri 2a str. 301
Subsystem of Shigella_1 (cgj-tang/MAMBO_MCMC_run), a genome-scale metabolic model of Shigella flexneri 2a str. 301. It holds 12 reactions and 13 genes.
The model file names no subsystems; reactions are grouped by the subsystem or pathway that their identifiers have in BiGG, VMH, KEGG or MetaCyc, so a group may be only a fragment of its pathway.

1. D-erythrose 4-phosphate:NAD+ oxidoreductase, EC 1.2.1.72
   H2O + NAD + D-Erythrose4-phosphate => NADH + 2 H+ + 4-Phosphoerythronate  (cytosol_0)
   Genes: ((fig|198214.7.peg.2129) or (fig|198214.7.peg.1700) or (fig|198214.7.peg.2130)) or (fig|198214.7.peg.3463)

2. 4-phospho-D-erythronate:NAD+ 2-oxidoreductase, EC 1.1.1.290
   NAD + 4-Phosphoerythronate <=> NADH + H+ + 2-Oxo-3-hydroxy-4-phosphobutanoate  (cytosol_0)
   Genes: fig|198214.7.peg.2863

3. O-Phospho-4-hydroxy-L-threonine:2-oxoglutarate aminotransferase, EC 2.6.1.52
   2-Oxoglutarate + 4-(Phosphonooxy)-threonine <=> L-Glutamate + 2-Oxo-3-hydroxy-4-phosphobutanoate  (cytosol_0)
   Genes: fig|198214.7.peg.1051

4. NAD-dependent threonine 4-phosphate dehydrogenase, EC 1.1.1.262
   NAD + 4-(Phosphonooxy)-threonine <=> NADH + H+ + 2-Amino-3-oxo-4-phosphonooxybutyrate  (cytosol_0)
   Genes: (fig|198214.7.peg.58) or (fig|198214.7.peg.58)

5. rxn05116
   H+ + 2-Amino-3-oxo-4-phosphonooxybutyrate => CO2 + 3-Amino-2-oxopropyl phosphate  (cytosol_0)
   Genes: fig|198214.7.peg.58

6. pyridoxine 5'-phosphate synthase, EC 2.6.99.2
   1-deoxy-D-xylulose5-phosphate + 3-Amino-2-oxopropyl phosphate => 2 H2O + Phosphate + H+ + Pyridoxine phosphate  (cytosol_0)
   Genes: fig|198214.7.peg.3134

7. ATP pyridoxine 5 phosphotransferase, EC 2.7.1.-, 2.7.1.35
   ATP + Pyridoxol <=> ADP + H+ + Pyridoxine phosphate  (cytosol_0)
   Genes: ((fig|198214.7.peg.1957) or (fig|198214.7.peg.2954)) or (fig|198214.7.peg.2)

8. Pyridoxine 5-phosphate:oxygen oxidoreductase (deaminating), EC 1.4.3.5
   O2 + Pyridoxine phosphate => Pyridoxal phosphate + H2O2  (cytosol_0)
   Genes: fig|198214.7.peg.1959

9. ATP:pyridoxal 5'-phosphotransferase, EC 2.7.1.35
   ATP + Pyridoxal <=> ADP + Pyridoxal phosphate + H+  (cytosol_0)
   Genes: ((fig|198214.7.peg.1957) or (fig|198214.7.peg.2954)) or (fig|198214.7.peg.2)

10. O-Phospho-4-hydroxy-L-threonine phospho-lyase (adding water), EC 4.2.3.1
   H2O + 4-(Phosphonooxy)-threonine => Phosphate + 4-Hydroxy-L-threonine  (cytosol_0)
   Genes: fig|198214.7.peg.3

11. ATP:pyridoxal 5'-phosphotransferase, EC 2.7.1.35
   ATP + PM <=> ADP + H+ + Pyridoxamine phosphate  (cytosol_0)
   Genes: ((fig|198214.7.peg.1957) or (fig|198214.7.peg.2954)) or (fig|198214.7.peg.2)

12. Pyridoxamine-5'-phosphate:oxygen oxidoreductase (deaminating), EC 1.4.3.5
   H2O + O2 + Pyridoxamine phosphate => NH3 + Pyridoxal phosphate + H2O2  (cytosol_0)
   Genes: fig|198214.7.peg.1959

Genes: fig|198214.7.peg.3134, fig|198214.7.peg.2129, fig|198214.7.peg.1700, fig|198214.7.peg.2130, fig|198214.7.peg.3463, fig|198214.7.peg.1959, fig|198214.7.peg.58, fig|198214.7.peg.2863, fig|198214.7.peg.1957, fig|198214.7.peg.2954, fig|198214.7.peg.2, fig|198214.7.peg.3, fig|198214.7.peg.1051